Cardiolipin Biosynthesis CL(12:0/12:0/12:0/28:1(11Z)) (SMP0005085, PW005883)

Organism: Saccharomyces cerevisiae
Category: Metabolic

Summary
The biosynthesis of cardiolipin (CL) begins in the endoplasmic reticulum. Glycerone phosphate interacts with an NADPH resulting in the release of NADP and glycerol 3-phosphate. Glycerol 3-phosphate reacts with glycerol-3-phosphate O-acyltransferase resulting in the release of 1-acyl-sn-glycerol 3-phosphate (lysophosphatidic acid or LysoPA). The resulting compound reacts with an acyl-CoA via lysophosphatidate acyltransferase, resulting in the release of a phosphatidic acid (PA or 1,2-diacyl-sn-glycerol 3-phosphate). Phosphatidic acid is transported to the mitochondrial outer membrane. Once in, it gets transported into the mitochondrial inner membrane. The phosphatidic acid reacts with cytidine triphosphate through a phosphatidate cytidyltransferase resulting in the release of a CDP-diacylglycerol (CDP-DG). The resulting compound reacts with a glycerol 3-phosphate through a CDP-diacylglycerol-glycerol-3-phosphate 3-phosphatidyltransferase resulting in the release of cytidine monophosphate and phosphatidylglycerophosphate (PGP). PGP reacts with phosphatidylglycerophosphatase GEP4 resulting in the release of phosphatidylglycerol (PG). PG reacts with a CDP-DG through a cardiolipin synthase resulting in the release of CL and cytidine monophosphate. Cardiolipin remodelling begins with the removal of an acyl chain to form 1-monolysocardiolipin (1-MLCL) via the lipase Cld1p. This is followed by the enzyme Taz1p transferring an acyl chain from a phospholipid (e.g. phosphatidylcholine) to reform cardiolipin.

Reactions
1. Hydrogen Ion + Glycerone phosphate + NADPH => NADP + Glycerol 3-phosphate
2. (2E)-Hexadecenoyl-CoA + Glycerol 3-phosphate => Coenzyme A + 1-palmitoylglycerol 3-phosphate; catalyst: Glycerol-3-phosphate O-acyltransferase (GPT2, SCT1)
3. Palmityl-CoA + 1-palmitoylglycerol 3-phosphate => Coenzyme A + PA(12:0/12:0); catalyst: oleoyl-CoA: lysophosphatidate acyltransferase (LOA1, ALE1, TGL4, SLC1, TGL5)
4. Transport: PA(12:0/12:0) [Endoplasmic Reticulum] => PA(12:0/12:0) [Mitochondrial Outer Membrane]; transporter: ERMES COMPLEX (MMM1, MDM12, MDM10, MDM34)
5. Transport: PA(12:0/12:0) [Mitochondrial Outer Membrane] => PA(12:0/12:0) [Inner Membrane]; transporter: Ups1/Mdm35p heterodimer (UPS1, MDM35)
6. Cytidine triphosphate + Hydrogen Ion + PA(12:0/12:0) => CDP-DG(12:0/12:0) + Pyrophosphate; catalyst: Phosphatidate cytidylyltransferase (CDS1, TAM41); EC 2.7.7.41
7. CDP-DG(12:0/12:0) + Glycerol 3-phosphate => Cytidine monophosphate + PGP(12:0/12:0) + Hydrogen Ion; catalyst: CDP-diacylglycerol--glycerol-3-phosphate 3-phosphatidyltransferase (PGS1); EC 2.7.8.5
8. Water + PGP(12:0/12:0) => PG(12:0/12:0) + Phosphate; catalyst: Phosphatidylglycerophosphatase GEP4, mitochondrial (GEP4); EC 3.1.3.27
9. PG(12:0/12:0) + CDP-DG(12:0/28:1(11Z)) => Cytidine monophosphate + Hydrogen Ion + CL(12:0/12:0/12:0/28:1(11Z)); catalyst: Cardiolipin synthase (CMP-forming) (CRD1); EC 2.7.8.41
10. CL(12:0/12:0/12:0/28:1(11Z)) => CL(12:0/12:0/12:0/28:1(11Z)) (the change is not specified)
11. CL(12:0/12:0/12:0/28:1(11Z)) => 1-MLCL(0:0/12:0/12:0/12:0); catalyst: lipase Cldp1 (CENPK1137D_3078)
12. 1-MLCL(0:0/12:0/12:0/12:0) => 2-MLCL(12:0/12:0/12:0/0:0)
13. 2-MLCL(12:0/12:0/12:0/0:0) => 2-MLCL(12:0/12:0/12:0/0:0) (the change is not specified)
14. 2-MLCL(12:0/12:0/12:0/0:0) => CL(12:0/12:0/12:0/28:1(11Z)); catalyst: transacylase Taz1p (CENPK1137D_1833)

Proteins
Glycerol-3-phosphate O-acyltransferase 2 (GPT2, P36148); Glycerol-3-phosphate O-acyltransferase 1 (SCT1, P32784); acyl-CoA:lyso-phospholipid acyltransferase (ALE1, Q08548); Probable 1-acyl-sn-glycerol-3-phosphate acyltransferase (SLC1, P33333); Lipase 4 (TGL4, P36165); Lysophosphatidic acid:oleoyl-CoA acyltransferase 1 (LOA1, Q06508); Lipase 5 (TGL5, Q12043); CDP-diacylglycerol--glycerol-3-phosphate 3-phosphatidyltransferase (PGS1, P25578); Phosphatidate cytidylyltransferase, mitochondrial (TAM41, P53230); Phosphatidylglycerophosphatase GEP4, mitochondrial (GEP4, P38812); Protein UPS1, mitochondrial (UPS1, Q05776); Mitochondrial distribution and morphology protein 34 (MDM34, P53083); Phosphatidate cytidylyltransferase (CDS1, P38221); Mitochondrial distribution and morphology protein 35 (MDM35, O60200); Maintenance of mitochondrial morphology protein 1 (MMM1, P41800); Mitochondrial distribution and morphology protein 10 (MDM10, P18409); Mitochondrial distribution and morphology protein 12 (MDM12, Q92328); Cardiolipin synthase (CMP-forming) (CRD1, Q07560); lipase Cldp1 (CENPK1137D_3078, N1P9W4); transacylase Taz1p (CENPK1137D_1833, N1NWI7)

Metabolites
(2E)-Hexadecenoyl-CoA; 1-MLCL(0:0/12:0/12:0/12:0); 1-palmitoylglycerol 3-phosphate; 2-MLCL(12:0/12:0/12:0/0:0); CDP-DG(12:0/12:0); CDP-DG(12:0/28:1(11Z)); CL(12:0/12:0/12:0/28:1(11Z)); Coenzyme A; Cytidine monophosphate; Cytidine triphosphate; Glycerol 3-phosphate; Glycerone phosphate; Hydrogen Ion; NADP; NADPH; PA(12:0/12:0); PG(12:0/12:0); PGP(12:0/12:0); Palmityl-CoA; Phosphate; Pyrophosphate; Water